One subsystem of Path2Models BMID000000142744, a genome-scale metabolic model of Mesotoga prima MesG1.Ag.4.2: 2 reactions and 4 genes.
The model assigns no subsystems; reactions are grouped by the KEGG pathway of their KEGG reaction, so a group may be only a fragment of its pathway. Arrows are two-way because the pipeline did not curate directions.

- H2O + lactosyl-N-acylsphingosine <=> D-galactosyl-N-acylsphingosine + D-galactopyranose in the intracellular. Digalactosylceramide galactohydrolase (EC 3.2.1.22), encoded by aglA [Theba_0408] or THEBA_RS07730 [Theba_1530].
- 2 H(+) + D-galactosyl-N-acylsphingosine + sulfate <=> galactosylceramide sulfate + H2O in the intracellular. Sulfatide sulfohydrolase (EC 3.1.6.1, 3.1.6.8), encoded by THEBA_RS08505 [Theba_1689] or THEBA_RS08830 [Theba_1756].

Subsystem: Sphingolipid metabolism